342451.11 (emmamglass/PATHGENN): Amino sugar and nucleotide sugar metabolism
Organism: Staphylococcus saprophyticus subsp. saprophyticus ATCC 15305 = NCTC 7292
17 reactions and 20 genes.
The model file names no subsystems; reactions are grouped by the subsystem or pathway that their identifiers have in BiGG, VMH, KEGG or MetaCyc, so a group may be only a fragment of its pathway.
Identifiers like gpi:GPICK_12615 are KEGG genes, often of other species, which seem to stand in for this genome's matching genes.

1. Udp-4-Deoxy-4-Formamido-L-Arabinose:Undecaprenyl-Phosphate 4-Deoxy-4-Formamido-L-Arabinosyltransferase, EC 2.4.2.-, 2.7.8.30
   UDP-L-Ara4FN + H+ + Undecaprenylphosphate <=> Undecaprenyl phosphate alpha-L-Ara4FN + UDP  (cytosol)
   Genes: gpi:GPICK_12615 or dav:DESACE_07045

2. Protein-N(pai)-phosphohistidine:sugar N(pai)-phosphotransferase, EC 2.7.1.69
   N-Acetyl-beta-D-glucosamine + Protein N-pros-phosphohistidine <=> N-Acetyl-D-glucosamine 6-phosphate + Protein histidine  (cytosol)
   Genes: ssp:SSP1037

3. N-Acetyl-D-glucosamine-6-phosphate amidohydrolase, EC 3.5.1.25
   N-Acetyl-D-glucosamine 6-phosphate + H2O <=> Acetate + D-Glucosamine phosphate  (cytosol)
   Genes: ssp:SSP2016

4. D-Glucosamine-6-Phosphate Aminohydrolase (Ketol Isomerizing), EC 3.5.99.6
   D-Glucosamine phosphate + H2O <=> NH3 + 6-O-phosphonato-beta-D-fructofuranose  (cytosol)
   Genes: ssp:SSP2149 or ssp:SSP0235 or sbac:BVH56_02370

5. Phosphoglucosamine Mutase, EC 5.4.2.10
   D-Glucosamine phosphate <=> D-Glucosamine1-phosphate  (cytosol)
   Genes: ssp:SSP0724

6. Glucosamine-1-Phosphate N-Acetyltransferase, EC 2.3.1.157
   D-Glucosamine1-phosphate + Acetyl-CoA => CoA + H+ + N-Acetyl-D-glucosamine1-phosphate  (cytosol)
   Genes: ssp:SSP2257

7. Udp-N-Acetylglucosamine Diphosphorylase, EC 2.7.7.23
   N-Acetyl-D-glucosamine1-phosphate + UTP <=> PPi + UDP-N-acetylglucosamine  (cytosol)
   Genes: pmq:PM3016_6624 or ssp:SSP2257

8. Phosphoenolpyruvate:Udp-N-Acetyl-D-Glucosamine 1-Carboxyvinyl-Transferase, EC 2.5.1.7
   UDP-N-acetylglucosamine + Phosphoenolpyruvate => UDP-N-acetylglucosamine enolpyruvate + Phosphate  (cytosol)
   Genes: ssp:SSP0760 or ssp:SSP0784

9. UDP-N-acetylmuramate:NADP+ oxidoreductase, EC 1.1.1.158, 1.3.1.98
   NADP + UDP-MurNAc <=> NADPH + H+ + UDP-N-acetylglucosamine enolpyruvate  (cytosol)
   Genes: ssp:SSP1978

10. UDP-N-acetylmuramate:NADP+ oxidoreductase, EC 1.1.1.158, 1.3.1.98
   UDP-MurNAc + NAD <=> NADH + H+ + UDP-N-acetylglucosamine enolpyruvate  (cytosol)
   Genes: ssp:SSP1978

11. UDP-N-acetyl-D-glucosamine 2-epimerase, EC 5.1.3.14
   UDP-N-acetylglucosamine <=> UDP-N-acetyl-D-mannosamine  (cytosol)
   Genes: ssp:SSP0773

12. Udp-N-Acetylglucosamine Hydro-Lyase (Inverting; Udp-2-Acetamido-2,6-Dideoxy-Beta-L-Arabino-Hexos-4-Ulose-Forming), EC 4.2.1.115
   UDP-N-acetylglucosamine => UDP-2-acetamido-2,6-dideoxy-beta-L-arabino-4-hexulose + H2O  (cytosol)
   Genes: samy:DB32_004138

13. N-Acetyl-D-glucosamine 6-phosphate 2-epimerase, EC 5.1.3.9
   N-Acetyl-D-glucosamine 6-phosphate <=> N-Acetylmannosamine 6-phosphate  (cytosol)
   Genes: ssp:SSP0372

14. ATP:N-acyl-D-mannosamine 6-phosphotransferase, EC 2.7.1.60
   N-Acetyl-D-mannosamine + ATP <=> ADP + H+ + N-Acetylmannosamine 6-phosphate  (cytosol)
   Genes: sarl:SAP2_03850

15. N-Acetylmuramate 6-Phosphate Hydro-Lyase (N-Acetyl-D-Glucosamine 6-Phosphate Forming), EC 4.2.1.126
   2-acetamido-3-O-[(1R)-1-carboxylatoethyl]-2-deoxy-6-O-phosphonato-beta-D-glucopyranose + H2O <=> D-Lactate + N-Acetyl-D-glucosamine 6-phosphate  (cytosol)
   Genes: ssp:SSP0595

16. Protein-N(pai)-phosphohistidine:sugar N(pai)-phosphotransferase, EC 2.7.1.69
   N-Acetylmuramate + Protein N-pros-phosphohistidine <=> Protein histidine + 2-acetamido-3-O-[(1R)-1-carboxylatoethyl]-2-deoxy-6-O-phosphonato-beta-D-glucopyranose  (cytosol)
   Genes: ssp:SSP1317

17. N-Acetylneuraminate pyruvate-lyase (N-acetyl-D-mannosamine-forming), EC 4.1.3.3
   5-acetamido-3,5-dideoxy-D-glycero-beta-D-galacto-non-2-ulopyranosonate <=> Pyruvate + N-Acetyl-D-mannosamine  (cytosol)
   Genes: ssp:SSP0375

Genes: ssp:SSP2149, ssp:SSP0235, sbac:BVH56_02370, ssp:SSP0760, ssp:SSP0784, pmq:PM3016_6624, ssp:SSP2257, ssp:SSP2016, gpi:GPICK_12615, dav:DESACE_07045, ssp:SSP0773, ssp:SSP1037, ssp:SSP0372, sarl:SAP2_03850, ssp:SSP0595, ssp:SSP1317, ssp:SSP0724, ssp:SSP1978, samy:DB32_004138, ssp:SSP0375